One subsystem of Streptococcus gordonii str. Challis substr. CH1 (cgj-tang/MAMBO_MCMC_run), a genome-scale metabolic model of Streptococcus gordonii str. Challis substr. CH1: 5 reactions and 5 genes.
The model file names no subsystems; reactions are grouped by the subsystem or pathway that their identifiers have in BiGG, VMH, KEGG or MetaCyc, so a group may be only a fragment of its pathway.

1. D-Fructose-6-phosphate D-erythrose-4-phosphate-lyase, EC 4.1.2.22
   D-Fructose 6-phosphate + phosphate → Acetyl phosphate + D-Erythrose 4-phosphate + H2O  (cytosol)
   Genes: g.1638.peg.1962

2. Fucokinase, EC 2.7.1.52
   ATP + L-fucose → ADP + L-Fucose 1-phosphate + H+  (cytosol)
   Genes: g.1638.peg.799

3. ketohexokinase, EC 2.7.1.3
   ATP + D-Fructose → ADP + D-Fructose 1-phosphate + H+  (cytosol)
   Genes: g.1638.peg.969

4. D-Fructose 1-phosphate D-glyceraldehyde-3-phosphate-lyase, EC 4.1.2.13
   D-Fructose 1-phosphate ⇌ Dihydroxyacetone phosphate + D-Glyceraldehyde  (cytosol)
   Genes: g.1638.peg.107

5. triokinase, EC 2.7.1.28
   ATP + D-Glyceraldehyde → ADP + Glyceraldehyde 3-phosphate + H+  (cytosol)
   Genes: g.1638.peg.118

Genes: g.1638.peg.1962, g.1638.peg.107, g.1638.peg.799, g.1638.peg.969, g.1638.peg.118

Subsystem: Fructose and mannose metabolism